AGORA 1.03 Proteus penneri ATCC 35198: Sulfur metabolism
Organism: Proteus penneri ATCC 35198
4 reactions and 8 genes.

reaction | equation | compartment | EC | gene rule | PMID
Sulfate adenyltransferase | ATP + GTP + H2O + sulfate => 5-adenylyl sulfate(2-) + GDP + phosphate + Diphosphate | cytosol | 2.7.7.4 | g.1703.peg.100 and (g.1703.peg.2 or g.1703.peg.966 or g.1703.peg.673) | -
Thiosulfate Sulfurtransferase | hydrogen cyanide + thiosulfate(2-) <=> H+ + Sulfite + thiocyanate | cytosol | - | g.1703.peg.312 | -
AMP,sulfite:thioredoxin-disulfide oxidoreductase(adenosine-5-phosphosulfate-forming) | H2O + Phosphoadenosine phosphosulfate + Reduced thioredoxin => AMP + 2 H+ + phosphate + Sulfite + Oxidized thioredoxin | cytosol | - | g.1703.peg.488 and unknown gene | -
Thioredoxin reductase (EC 1.8.1.9) | H+ + NADPH + Oxidized thioredoxin <=> NADP+ + Reduced thioredoxin | cytosol | - | g.1703.peg.3280 or g.1703.peg.3667 | -